One subsystem of Path2Models BMID000000140655, a genome-scale metabolic model of Synechococcus sp. (strain CC9311): 8 reactions and 6 genes.
The model assigns no subsystems; reactions are grouped by the KEGG pathway of their KEGG reaction, so a group may be only a fragment of its pathway. Arrows are two-way because the pipeline did not curate directions.

1. 4-carboxymethylenebut-2-en-4-olide lactonohydrolase, EC 3.1.1.45
   H2O + trans-dienelactone ⇌ H(+) + maleylacetate  (intracellular)
   Genes: sync_0089 or sync_2412 or MetaCyc_GIVP_2412_MONOMER or MetaCyc_GIVP_89_MONOMER

2. 4-Carboxymethylenebut-2-en-4-olide lactonohydrolase, EC 3.1.1.45
   H2O + 4-carboxylatomethylenebut-2-en-4-olide ⇌ H(+) + maleylacetate  (intracellular)
   Genes: sync_0089 or sync_2412 or MetaCyc_GIVP_2412_MONOMER or MetaCyc_GIVP_89_MONOMER

3. 4-carboxymethylenebut-2-en-4-olide lactonohydrolase, EC 3.1.1.45
   H2O + 2,5-dichloro-trans-dienelactone ⇌ H(+) + 2,5-dichloro-4-oxohex-2-enedioate(2-)  (intracellular)
   Genes: sync_0089 or sync_2412

4. R05511, EC 3.1.1.45
   H2O + cis-2-chloro-4-carboxylatomethylenebut-2-en-1,4-olide ⇌ H(+) + 2-chloromaleylacetate  (intracellular)
   Genes: sync_0089 or sync_2412

5. Protoanemonin lactonohydrolase, EC 3.1.1.45
   H2O + protoanemonin ⇌ H(+) + cis-Acetylacrylate  (intracellular)
   Genes: sync_0089 or sync_2412

6. 2,3,5-trichlorodienelactone lactonohydrolase, EC 3.1.1.45
   H2O + 2,3,5-Trichlorodienelactone ⇌ H(+) + 2,3,5-trichloromaleylacetic acid  (intracellular)
   Genes: sync_0089 or sync_2412

7. 2,5-dichloro-2,5-cyclohexadiene-1,4-diol:NAD+ oxidoreductase, EC 1.1.1.-, 1.3.1.-
   H(+) + NADH(2-) + 2,5-dichloro-p-quinol ⇌ 2,5-dichloro-2,5-cyclohexadiene-1,4-diol + NAD(+)  (intracellular)
   Genes: MetaCyc_GIVP_2382_MONOMER

8. Chloroacetic acid halidohydrolase, EC 3.8.1.10, 3.8.1.2, 3.8.1.3, 3.8.1.9
   H(+) + glycolate + Cl(-) ⇌ chloroacetate + H2O  (intracellular)
   Genes: MetaCyc_GIVP_530_MONOMER

Genes: sync_0089, sync_2412, MetaCyc_GIVP_2412_MONOMER, MetaCyc_GIVP_89_MONOMER, MetaCyc_GIVP_2382_MONOMER, MetaCyc_GIVP_530_MONOMER

Subsystem: Chlorocyclohexane and chlorobenzene degradation